AGORA2 Helicobacter pylori Rif1: Alanine and aspartate metabolism
Organism: Helicobacter pylori Rif1
9 reactions and 9 genes.
Reactions are grouped by the subsystem they have in other AGORA2 strains.

reaction | equation | compartment | EC | gene rule | PMID
ALAD_L: L-alanine dehydrogenase | L-alanine + Water + Nicotinamide adenine dinucleotide => proton + Nicotinamide adenine dinucleotide - reduced + Ammonium + Pyruvate | cytoplasm | 1.4.1.1 | 1234365.3.1472.peg | -
ALAR: Alanine Racemase | L-alanine <=> D-alanine | cytoplasm | 5.1.1.1 | 1234365.3.982.peg | -
ALAALA: D-alanine--D-alanine ligase (EC 6.3.2.4) | 2 D-alanine + ATP => ADP + D-Alanyl-D-alanine + proton + hydrogenphosphate | cytoplasm | 6.3.2.4 | - | -
DAAD: D-Amino acid dehydrogenase | D-alanine + Flavin adenine dinucleotide oxidized + Water => Flavin adenine dinucleotide reduced + Ammonium + Pyruvate | cytoplasm | 1.4.99.1 | C695_RS04810 | -
ARGSL: Argininosuccinate Lyase | N(omega)-(L-Arginino)succinate <=> L-arginine + Fumarate | cytoplasm | 4.3.2.1 | 1234365.3.1166_25.peg | -
ASPNH4Li: L Aspartate ammonia ligase ADP forming, irreversible | L-aspartate + ATP + Ammonium => ADP + L-asparagine + proton + hydrogenphosphate | cytoplasm | - | WP_001197179.1 | -
r0127: L-Asparagine Amidohydrolase / Cyanoamino Acid Metabolism / Nitrogen Metabolism Ec:3.5.1.1 Ec:3.5.1.38 | L-asparagine + Water => L-aspartate + Ammonium | cytoplasm | 3.5.1.38 | 1234365.3.755_15.peg | -
ASPT: L-aspartase | L-aspartate => Fumarate + Ammonium | cytoplasm | 4.3.1.1 | C695_RS03340 or WP_001217520.1 | -
ASPTA: Aspartate Transaminase | 2-Oxoglutarate + L-aspartate <=> L-glutamate + Oxaloacetate | cytoplasm | 2.6.1.1 | 1234365.3.704.peg | -

Genes: 1234365.3.1472.peg, 1234365.3.982.peg, 1234365.3.1166_25.peg, WP_001197179.1, C695_RS03340, WP_001217520.1, 1234365.3.704.peg, C695_RS04810, 1234365.3.755_15.peg